AGORA2 Rikenellaceae nov ERR2221101: Cell wall biosynthesis
Organism: Rikenellaceae nov ERR2221101
46 reactions and 28 genes.

- Acetyl-CoA + D-Glucosamine 1-phosphate → N-Acetyl-D-glucosamine 1-phosphate + CoA + H+ in the cytosol. glucosamine-1-phosphate N-acetyltransferase (EC 2.3.1.157), no gene assigned.
- ATP + Ammonium + Undecaprenyl-diphospho-N-acetylmuramoyl-(N-acetylglucosamine)-L-alanyl-D-glutamyl-L-lysyl-D-alanyl-D-alanine → ADP + H+ + phosphate + Undecaprenyl-diphospho-N-acetylmuramoyl-(N-acetylglucosamine)-L-alanyl-D-glutaminyl-L-lysyl-D-alanyl-D-alanine in the cytosol. glutamine synthetase (uaaAgld) (EC 6.3.1.2), encoded by ERR2221101.contigs.RAST.CDS.2267 or ERR2221101.contigs.RAST.CDS.2432.
- Glycerol 3-phosphate + fa6coa,Iso-C16:0 CoA Isohexadecanoyl-CoA ⇌ 1-hexadecanoyl-sn-glycerol 3-phosphate + CoA in the cytosol. Hexadecanoyl(palmitoyl)-glycerol-3-phosphate O-acyltransferase, encoded by (ERR2221101.contigs.RAST.CDS.2332 or ERR2221101.contigs.RAST.CDS.2367) and ERR2221101.contigs.RAST.CDS.1685.
- 1,2-Diisoheptadecanoyl-sn-glycerol + UDPglucose ⇌ H+ + Monoglucosyl-1,2 diisoheptadecanoylglycerol + UDP in the cytosol. isoheptadecanoyl-UDP-glucosyltransferase (monoglucosyl), encoded by ERR2221101.contigs.RAST.CDS.1359.
- Monoglucosyl-1,2 diisoheptadecanoylglycerol + UDPglucose ⇌ Diglucosyl-1,2 diisoheptadecanoylglycerol + H+ + UDP in the cytosol. isoheptadecanoyl-UDP-glucosyltransferase (diglucosyl), encoded by ERR2221101.contigs.RAST.CDS.1359.
- 1,2-Diisopentadecanoyl-sn-glycerol + UDPglucose ⇌ H+ + Monoglucosyl-1,2 diisopentadecanoylglycerol + UDP in the cytosol. isopentadecanoyl-UDP-glucosyltransferase (monoglucosyl), encoded by ERR2221101.contigs.RAST.CDS.1359.
- Monoglucosyl-1,2 diisopentadecanoylglycerol + UDPglucose ⇌ Diglucosyl-1,2 diisopentadecanoylglycerol + H+ + UDP in the cytosol. isopentadecanoyl-UDP-glucosyltransferase (diglucosyl), encoded by ERR2221101.contigs.RAST.CDS.1359.
- 1,2-Diisotetradecanoyl-sn-glycerol + UDPglucose ⇌ H+ + Monoglucosyl-1,2 diisotetradecanoylglycerol + UDP in the cytosol. isotetradecanoyl-UDP-glucosyltransferase (monoglucosyl), encoded by ERR2221101.contigs.RAST.CDS.1359.
- Monoglucosyl-1,2 diisotetradecanoylglycerol + UDPglucose ⇌ Diglucosyl-1,2 diisotetradecanoylglycerol + H+ + UDP in the cytosol. isotetradecanoyl-UDP-glucosyltransferase (diglucosyl), encoded by ERR2221101.contigs.RAST.CDS.1359.
- 1,2-Diisohexadecanoyl-sn-glycerol + UDPglucose ⇌ H+ + Monoglucosyl-1,2 diisohexadecanoylglycerol + UDP in the cytosol. isohexadecanoyl-UDP-glucosyltransferase (monoglucosyl), encoded by ERR2221101.contigs.RAST.CDS.1359.
- Monoglucosyl-1,2 diisohexadecanoylglycerol + UDPglucose ⇌ Diglucosyl-1,2 diisohexadecanoylglycerol + H+ + UDP in the cytosol. isohexadecanoyl-UDP-glucosyltransferase (diglucosyl), encoded by ERR2221101.contigs.RAST.CDS.1359.
- 1,2-Diacyl-sn-glycerol (ditetradecanoyl, n-C14:0) + UDPglucose ⇌ H+ + Monoglucosyl-1,2 dimyristoylglycerol + UDP in the cytosol. Myristoyl-UDP-glucosyltransferase monoglucosyl, encoded by ERR2221101.contigs.RAST.CDS.1359.
- Monoglucosyl-1,2 dimyristoylglycerol + UDPglucose ⇌ Diglucosyl-1,2 dimyristoylglycerol + H+ + UDP in the cytosol. Myristoyl-UDP-glucosyltransferase diglucosyl, encoded by ERR2221101.contigs.RAST.CDS.1359.
- D-Glucosamine 1-phosphate ⇌ D-Glucosamine 6-phosphate in the cytosol. phosphoglucosamine mutase (EC 5.4.2.10), encoded by ERR2221101.contigs.RAST.CDS.2291 or ERR2221101.contigs.RAST.CDS.2408.
- Prenol-45n teichoic acid + 45 UDPglucose ⇌ 45 H+ + Prenol-45n teichoic acid-glucose substituted + 45 UDP in the cytosol. Polyglycerol-phosphate alpha-glucosyltransferase, encoded by ERR2221101.contigs.RAST.CDS.238.
- 1,2-Diacyl-sn-glycerol (dihexadecanoyl, n-C16:0) + UDPglucose ⇌ H+ + Monoglucosyl-1,2 dipalmitoylglycerol + UDP in the cytosol. Palmitoyl-UDP-glucosyltransferase monoglucosyl, encoded by ERR2221101.contigs.RAST.CDS.1359.
- Monoglucosyl-1,2 dipalmitoylglycerol + UDPglucose ⇌ Diglucosyl-1,2 dipalmitoylglycerol + H+ + UDP in the cytosol. Palmitoyl-UDP-glucosyltransferase diglucosyl, encoded by ERR2221101.contigs.RAST.CDS.1359.
- Glycerol 3-phosphate + Stearoyl-CoA (n-C18:0CoA) → 1-octadecanoyl-sn-glycerol 3-phosphate + CoA in the cytosol. Stearoyl-glycerol-3-phosphate O-acyltransferase, encoded by (ERR2221101.contigs.RAST.CDS.2367 or ERR2221101.contigs.RAST.CDS.2332) and ERR2221101.contigs.RAST.CDS.1685.
- 1,2-Diacyl-sn-glycerol (dioctadecanoyl, n-C18:0) + UDPglucose → H+ + Monoglucosyl-1,2 distearoylglycerol + UDP in the cytosol. Stearoyl-UDP-glucosyltransferase monoglucosyl, encoded by ERR2221101.contigs.RAST.CDS.1359.
- Monoglucosyl-1,2 distearoylglycerol + UDPglucose → Diglucosyl-1,2 distearoylglycerol + H+ + UDP in the cytosol. Stearoyl-UDP-glucosyltransferase diglucosyl, encoded by ERR2221101.contigs.RAST.CDS.1359.
- Glycerol 3-phosphate + Tetradecanoyl-CoA (n-C14:0CoA) ⇌ 1-tetradecanoyl-sn-glycerol 3-phosphate + CoA in the cytosol. Tetradecanoyl-CoA(myristoyl)-glycerol-3-phosphate O-acyltransferase, encoded by ERR2221101.contigs.RAST.CDS.1685 and (ERR2221101.contigs.RAST.CDS.2332 or ERR2221101.contigs.RAST.CDS.2367).
- dTDP-4-dehydro-6-deoxy-alpha-D-glucose(2-) → dTDP-4-dehydro-6-deoxy-L-mannose(2-) in the cytosol. DTDP-4-Dehydrorhamnose 3, 5-Epimerase (EC 5.1.3.13), encoded by ERR2221101.contigs.RAST.CDS.2606 or ERR2221101.contigs.RAST.CDS.2093.
- Myristoyllipoteichoic acid (n=24), linked, unsubstituted + 24 UDPglucose ⇌ 24 H+ + Myristoyllipoteichoic acid (n=24), linked, glucose substituted + 24 UDP in the cytosol. Myristoyl-lipoteichoic acid synthesis n=24 linked glucose substituted, encoded by ERR2221101.contigs.RAST.CDS.238.
- Palmitoyllipoteichoic acid (n=24), linked, unsubstituted + 24 UDPglucose ⇌ 24 H+ + Palmitoyllipoteichoic acid (n=24), linked, glucose substituted + 24 UDP in the cytosol. Palmitoyl-lipoteichoic acid synthesis n=24 linked glucose substituted, encoded by ERR2221101.contigs.RAST.CDS.238.
- Stearoyllipoteichoic acid (n=24), linked, unsubstituted + 24 UDPglucose ⇌ 24 H+ + Stearoyllipoteichoic acid (n=24), linked, glucose substituted + 24 UDP in the cytosol. Stearoyl-lipoteichoic acsd synthesis n=24 linked glucose substituted, encoded by ERR2221101.contigs.RAST.CDS.238.
- Anteisopentadecanoyllipoteichoic acid (n=24), linked, unsubstituted + 24 UDPglucose ⇌ Anteisopentadecanoyllipoteichoic acid (n=24), linked, glucose substituted + 24 H+ + 24 UDP in the cytosol. Anteisopentadecanoyl-lipoteichoic acid synthesis n=24 linked glucose substituted, encoded by ERR2221101.contigs.RAST.CDS.238.
- Anteisoheptadecanoyllipoteichoic acid (n=24), linked, unsubstituted + 24 UDPglucose ⇌ Anteisoheptadecanoyllipoteichoic acid (n=24), linked, glucose substituted + 24 H+ + 24 UDP in the cytosol. Anteisoheptadecanoyl-lipoteichoic acid synthesis n=24 linked glucose substituted, encoded by ERR2221101.contigs.RAST.CDS.238.
- Isotetradecanoyllipoteichoic acid (n=24), linked, unsubstituted + 24 UDPglucose ⇌ 24 H+ + Isotetradecanoyllipoteichoic acid (n=24), linked, glucose substituted + 24 UDP in the cytosol. Isotetradecanoyl-lipoteichoic acid synthesis n=24 linked glucose substituted, encoded by ERR2221101.contigs.RAST.CDS.238.
- Isopentadecanoyllipoteichoic acid (n=24), linked, unsubstituted + 24 UDPglucose ⇌ 24 H+ + Isopentadecanoyllipoteichoic acid (n=24), linked, glucose substituted + 24 UDP in the cytosol. Isopentadecanoyl-lipoteichoic acid synthesis n=24 linked glucose substituted, encoded by ERR2221101.contigs.RAST.CDS.238.
- Isohexadecanoyllipoteichoic acid (n=24), linked, unsubstituted + 24 UDPglucose ⇌ 24 H+ + Isohexadecanoyllipoteichoic acid (n=24), linked, glucose substituted + 24 UDP in the cytosol. Isohexadecanoyl-lipoteichoic acid synthesis n=24 linked glucose substituted, encoded by ERR2221101.contigs.RAST.CDS.238.
- Isoheptadecanoyllipoteichoic acid (n=24), linked, unsubstituted + 24 UDPglucose ⇌ 24 H+ + Isoheptadecanoyllipoteichoic acid (n=24), linked, glucose substituted + 24 UDP in the cytosol. Isoheptadecanoyl-lipoteichoic acid synthesis n=24 linked glucose substituted, encoded by ERR2221101.contigs.RAST.CDS.238.
- 45 UDP-N-acetyl-D-galactosamine(2-) + 45 UDP-D-glucuronate ⇌ 45 H+ + teichuronic acid (GlcA + GalNac, 45 repeating unit) + 45 UDP + 45 UMP in the cytosol. teichuronic acid n=45 unlinked GalNAc-GlcA repeated, encoded by unknown genes and (ERR2221101.contigs.RAST.CDS.2615 or ERR2221101.contigs.RAST.CDS.2084) and unknown genes.
- H+ + NADPH + UDP-N-acetyl-3-O-(1-carboxyvinyl)-D-glucosamine → NADP+ + UDP-N-acetylmuramate in the cytosol. UDP-N-acetylenolpyruvoylglucosamine reductase (EC 1.1.1.158), encoded by ERR2221101.contigs.RAST.CDS.2509 or ERR2221101.contigs.RAST.CDS.2190.
- L-alanine + ATP + UDP-N-acetylmuramate → ADP + H+ + phosphate + UDP-N-acetylmuramoyl-L-alanine in the cytosol. UDP-N-acetylmuramoyl-L-alanine synthetase (EC 6.3.2.8), encoded by ERR2221101.contigs.RAST.CDS.2113 or ERR2221101.contigs.RAST.CDS.2586.
- ATP + D-Glutamate + UDP-N-acetylmuramoyl-L-alanine → ADP + H+ + phosphate + UDP-N-acetylmuramoyl-L-alanyl-D-glutamate in the cytosol. UDP-N-acetylmuramoyl-L-alanyl-D-glutamate synthetase (EC 6.3.2.9), encoded by ERR2221101.contigs.RAST.CDS.2116 or ERR2221101.contigs.RAST.CDS.2583.
- meso-2,6-Diaminoheptanedioate + ATP + UDP-N-acetylmuramoyl-L-alanyl-D-glutamate → ADP + H+ + phosphate + UDP-N-acetylmuramoyl-L-alanyl-D-gamma-glutamyl-meso-2,6-diaminopimelate in the cytosol. UDP-N-acetylmuramoyl-L-alanyl-D-glutamyl-meso-2,6-diaminopimelate synthetase (EC 6.3.2.13), encoded by ERR2221101.contigs.RAST.CDS.2118 or ERR2221101.contigs.RAST.CDS.2581.
- D-Alanyl-D-alanine + ATP + UDP-N-acetylmuramoyl-L-alanyl-D-gamma-glutamyl-meso-2,6-diaminopimelate → ADP + H+ + phosphate + UDP-N-acetylmuramoyl-L-alanyl-D-glutamyl-meso-2,6-diaminopimeloyl-D-alanyl-D-alanine in the cytosol. UDP-N-acetylmuramoyl-L-alanyl-D-glutamyl-meso-2,6-diaminopimeloyl-D-alanyl-D-alanine synthetase (EC 6.3.2.15), no gene assigned.
- Undecaprenyl phosphate + UDP-N-acetylmuramoyl-L-alanyl-D-glutamyl-meso-2,6-diaminopimeloyl-D-alanyl-D-alanine → Undecaprenyl-diphospho-N-acetylmuramoyl-L-alanyl-D-glutamyl-meso-2,6-diaminopimeloyl-D-alanyl-D-alanine + UMP in the cytosol. phospho-N-acetylmuramoyl-pentapeptide-transferase (meso-2,6-diaminopimelate) (EC 2.7.8.13), encoded by ERR2221101.contigs.RAST.CDS.2582 or ERR2221101.contigs.RAST.CDS.2117.
- UDP-N-acetyl-alpha-D-glucosamine(2-) + Undecaprenyl-diphospho-N-acetylmuramoyl-L-alanyl-D-glutamyl-meso-2,6-diaminopimeloyl-D-alanyl-D-alanine → H+ + Undecaprenyl-diphospho-N-acetylmuramoyl-(N-acetylglucosamine)-L-ala-D-glu-meso-2,6-diaminopimeloyl-D-ala-D-ala + UDP in the cytosol. UDP-N-acetylglucosamine-N-acetylmuramyl-(pentapeptide)pyrophosphoryl-undecaprenol N-acetylglucosamine transferase (EC 2.4.1.227), encoded by ERR2221101.contigs.RAST.CDS.2585 or ERR2221101.contigs.RAST.CDS.2114.
- ATP + Ammonium + Undecaprenyl-diphospho-N-acetylmuramoyl-(N-acetylglucosamine)-L-ala-D-glu-meso-2,6-diaminopimeloyl-D-ala-D-ala → ADP + H+ + phosphate + Undecaprenyl-diphospho-N-acetylmuramoyl-(N-acetylglucosamine)-L-alanyl-D-glutaminyl-meso-2,6-diaminopimeloyl-D-alanyl-D-alanine in the cytosol. glutamine synthetase (uaagmda) (EC 6.3.1.2), encoded by ERR2221101.contigs.RAST.CDS.2267 or ERR2221101.contigs.RAST.CDS.2432.
- Peptidoglycan polymer (n-1 subunits) + H+ + Undecaprenyl-diphospho-N-acetylmuramoyl-(N-acetylglucosamine)-L-ala-D-glu-meso-2,6-diaminopimeloyl-D-ala-D-ala → Peptidoglycan polymer (n subunits) + CO2 + Undecaprenyl diphosphate in the cytosol. Peptidoglycan subunit synthesis, encoded by ERR2221101.contigs.RAST.CDS.117.
- H2O + Undecaprenyl diphosphate → H+ + phosphate + Undecaprenyl phosphate in the cytosol. undecaprenyl-diphosphatase (EC 3.6.1.27), encoded by ERR2221101.contigs.RAST.CDS.1866.
- UDP-N-acetylmuramoyl-L-alanyl-gamma-D-glutamyl-L-lysyl-D-alanyl-D-alanine + Undecaprenyl phosphate → Undecaprenyl-diphospho-N-acetylmuramoyl-L-alanyl-gamma-D-glutamyl-L-lysyl-D-alanyl-D-alanine + UMP in the cytosol. phospho-N-acetylmuramoyl-pentapeptide-transferase (gamma-glutamate) (EC 2.7.8.13), encoded by ERR2221101.contigs.RAST.CDS.2582 or ERR2221101.contigs.RAST.CDS.2117.
- Undecaprenyl-diphospho-N-acetylmuramoyl-L-alanyl-gamma-D-glutamyl-L-lysyl-D-alanyl-D-alanine + UDP-N-acetyl-alpha-D-glucosamine(2-) → H+ + Undecaprenyl-diphospho-N-acetylmuramoyl-(N-acetylglucosamine)-L-alanyl-gamma-D-glutamyl-L-lysyl-D-alanyl-D-alanine + UDP in the cytosol. UDP-N-acetylglucosamine-N-acetylmuramyl-(pentapeptide)pyrophosphoryl-undecaprenol N-acetylglucosamine transferase (EC 2.4.1.227), encoded by ERR2221101.contigs.RAST.CDS.2114 or ERR2221101.contigs.RAST.CDS.2585.
- ATP + Ammonium + Undecaprenyl-diphospho-N-acetylmuramoyl-(N-acetylglucosamine)-L-alanyl-gamma-D-glutamyl-L-lysyl-D-alanyl-D-alanine → ADP + H+ + phosphate + Undecaprenyl-diphospho-N-acetylmuramoyl-(N-acetylglucosamine)-L-alanyl-D-isoglutaminyl-L-lysyl-D-alanyl-D-alanine in the cytosol. glutamine synthetase (uaaGgla) (EC 6.3.1.2), encoded by ERR2221101.contigs.RAST.CDS.2267 or ERR2221101.contigs.RAST.CDS.2432.
- Farnesyl diphosphate + 8 Isopentenyl diphosphate → 8 Diphosphate + Undecaprenyl diphosphate in the cytosol. Undecaprenyl diphosphate synthase (EC 2.5.1.31), encoded by ERR2221101.contigs.RAST.CDS.1213.

Genes: ERR2221101.contigs.RAST.CDS.2267, ERR2221101.contigs.RAST.CDS.2432, ERR2221101.contigs.RAST.CDS.2332, ERR2221101.contigs.RAST.CDS.2367, ERR2221101.contigs.RAST.CDS.1685, ERR2221101.contigs.RAST.CDS.1359, ERR2221101.contigs.RAST.CDS.2582, ERR2221101.contigs.RAST.CDS.2117, ERR2221101.contigs.RAST.CDS.117, ERR2221101.contigs.RAST.CDS.2291, ERR2221101.contigs.RAST.CDS.2408, ERR2221101.contigs.RAST.CDS.238, ERR2221101.contigs.RAST.CDS.2606, ERR2221101.contigs.RAST.CDS.2093, ERR2221101.contigs.RAST.CDS.2615, ERR2221101.contigs.RAST.CDS.2084, ERR2221101.contigs.RAST.CDS.2118, ERR2221101.contigs.RAST.CDS.2581, ERR2221101.contigs.RAST.CDS.2114, ERR2221101.contigs.RAST.CDS.2585, ERR2221101.contigs.RAST.CDS.2116, ERR2221101.contigs.RAST.CDS.2583, ERR2221101.contigs.RAST.CDS.2113, ERR2221101.contigs.RAST.CDS.2586, ERR2221101.contigs.RAST.CDS.2509, ERR2221101.contigs.RAST.CDS.2190, ERR2221101.contigs.RAST.CDS.1866, ERR2221101.contigs.RAST.CDS.1213